Dioxin degradation - Hydrogenophaga sp. PBC
KEGG pathway hyb00621
Organism: Hydrogenophaga sp. PBC (Prokaryotes > Bacteria > Betaproteobacteria > Hydrogenophaga)
The steps and any description are KEGG's general ones. This genome's genes are matched to them by orthology.
Class: Metabolism > Xenobiotics biodegradation and metabolism

[Reactions]
* 2-Hydroxy-2,4-pentadienoate => 4-Hydroxy-2-oxopentanoate. 2-Hydroxy-2,4-pentadienoate + H2O <=> 4-Hydroxy-2-oxopentanoate (R02601, EC 4.2.1.80). Catalysed by 2-keto-4-pentenoate hydratase: Q5W_03225.
* 2-Hydroxymuconate <=> gamma-Oxalocrotonate (R03966, EC 5.3.2.6). Catalysed by 4-oxalocrotonate tautomerase: Q5W_24395, Q5W_23435.
